SRR9205879.asm1 (Gibbons-Lab/2021_microbiome_course_data): Transport, Inner Membrane (part 1 of 2)
Organism: an organism or community that the file does not name
189 reactions and 78 genes.
The model file names no subsystems; reactions are grouped by the subsystem or pathway that their identifiers have in BiGG, VMH, KEGG or MetaCyc, so a group may be only a fragment of its pathway.

1. 1,2 diacylglycerol transport via flipping (periplasm to cytoplasm, n-C14:0) (12DGR140tipp)
   1,2-Diacyl-sn-glycerol (ditetradecanoyl, n-C14:0) [periplasm] => 1,2-Diacyl-sn-glycerol (ditetradecanoyl, n-C14:0) [cytosol]

2. 1,2 diacylglycerol transport via flipping (periplasm to cytoplasm, n-C14:1) (12DGR141tipp)
   1,2-Diacyl-sn-glycerol (ditetradec-7-enoyl, n-C14:1) [periplasm] => 1,2-Diacyl-sn-glycerol (ditetradec-7-enoyl, n-C14:1) [cytosol]

3. 1,2 diacylglycerol transport via flipping (periplasm to cytoplasm, n-C16:0) (12DGR160tipp)
   1,2-Diacyl-sn-glycerol (dihexadecanoyl, n-C16:0) [periplasm] => 1,2-Diacyl-sn-glycerol (dihexadecanoyl, n-C16:0) [cytosol]

4. 1,2 diacylglycerol transport via flipping (periplasm to cytoplasm, n-C16:1) (12DGR161tipp)
   1,2-Diacyl-sn-glycerol (dihexadec-9-enoyl, n-C16:1) [periplasm] => 1,2-Diacyl-sn-glycerol (dihexadec-9-enoyl, n-C16:1) [cytosol]

5. 1,2 diacylglycerol transport via flipping (periplasm to cytoplasm, n-C18:0) (12DGR180tipp)
   1,2-Diacyl-sn-glycerol (dioctadecanoyl, n-C18:0) [periplasm] => 1,2-Diacyl-sn-glycerol (dioctadecanoyl, n-C18:0) [cytosol]

6. 1,2 diacylglycerol transport via flipping (periplasm to cytoplasm, n-C18:1) (12DGR181tipp)
   1,2-Diacyl-sn-glycerol (dioctadec-11-enoyl, n-C18:1) [periplasm] => 1,2-Diacyl-sn-glycerol (dioctadec-11-enoyl, n-C18:1) [cytosol]

7. 1,4-alpha-D-glucan transport via ABC system (periplasm) (14GLUCANabcpp)
   1,4-alpha-D-glucan [periplasm] + ATP [cytosol] + H2O [cytosol] => 1,4-alpha-D-glucan [cytosol] + ADP [cytosol] + H+ [cytosol] + Phosphate [cytosol]
   Genes: k141_12_33 or k141_58_30

8. 2 5 diketo D gluconate transport via proton symport  reversible  periplasm (25DKGLCNt2rpp)
   2,5-diketo-D-gluconate [periplasm] + H+ [periplasm] => 2,5-diketo-D-gluconate [cytosol] + H+ [cytosol]

9. 2-Acyl-sn-glycero-3-phosphoethanolamine (n-C14:0) transporter via facilitated diffusion (periplasm) (2AGPE140tipp)
   2-Acyl-sn-glycero-3-phosphoethanolamine (n-C14:0) [periplasm] => 2-Acyl-sn-glycero-3-phosphoethanolamine (n-C14:0) [cytosol]

10. 2-Acyl-sn-glycero-3-phosphoethanolamine (n-C14:1) transporter via facilitated diffusion (periplasm) (2AGPE141tipp)
   2-Acyl-sn-glycero-3-phosphoethanolamine (n-C14:1) [periplasm] => 2-Acyl-sn-glycero-3-phosphoethanolamine (n-C14:1) [cytosol]

11. 2-Acyl-sn-glycero-3-phosphoethanolamine (n-C16:0) transporter via facilitated diffusion (periplasm) (2AGPE160tipp)
   2-Acyl-sn-glycero-3-phosphoethanolamine (n-C16:0) [periplasm] => 2-Acyl-sn-glycero-3-phosphoethanolamine (n-C16:0) [cytosol]

12. 2-Acyl-sn-glycero-3-phosphoethanolamine (n-C16:1) transporter via facilitated diffusion (periplasm) (2AGPE161tipp)
   2-Acyl-sn-glycero-3-phosphoethanolamine (n-C16:1) [periplasm] => 2-Acyl-sn-glycero-3-phosphoethanolamine (n-C16:1) [cytosol]

13. 2-Acyl-sn-glycero-3-phosphoethanolamine (n-C18:0) transporter via facilitated diffusion (periplasm) (2AGPE180tipp)
   2-Acyl-sn-glycero-3-phosphoethanolamine (n-C18:0) [periplasm] => 2-Acyl-sn-glycero-3-phosphoethanolamine (n-C18:0) [cytosol]

14. 2-Acyl-sn-glycero-3-phosphoethanolamine (n-C18:1) transporter via facilitated diffusion (periplasm) (2AGPE181tipp)
   2-Acyl-sn-glycero-3-phosphoethanolamine (n-C18:1) [periplasm] => 2-Acyl-sn-glycero-3-phosphoethanolamine (n-C18:1) [cytosol]

15. 2-Acyl-sn-glycero-3-phosphoglycerol (n-C12:0) transporter via facilitated diffusion (periplasm) (2AGPG120tipp)
   2-Acyl-sn-glycero-3-phosphoglycerol (n-C12:0) [periplasm] => 2-Acyl-sn-glycero-3-phosphoglycerol (n-C12:0) [cytosol]

16. 2-Acyl-sn-glycero-3-phosphoglycerol (n-C14:1) transporter via facilitated diffusion (periplasm) (2AGPG141tipp)
   2-Acyl-sn-glycero-3-phosphoglycerol (n-C14:1) [periplasm] => 2-Acyl-sn-glycero-3-phosphoglycerol (n-C14:1) [cytosol]

17. 2-Acyl-sn-glycero-3-phosphoglycerol (n-C18:1) transporter via facilitated diffusion (periplasm) (2AGPG181tipp)
   2-Acyl-sn-glycero-3-phosphoglycerol (n-C18:1) [periplasm] => 2-Acyl-sn-glycero-3-phosphoglycerol (n-C18:1) [cytosol]

18. N-Acetyl-D-glucosamine transport via PEP:Pyr PTS  (periplasm) (ACGAptspp)
   N-Acetyl-D-glucosamine [periplasm] + Phosphoenolpyruvate [cytosol] => N-Acetyl-D-glucosamine 6-phosphate [cytosol] + Pyruvate [cytosol]
   Genes: k141_46_28

19. Adenine transport via proton symport (reversible) (periplasm) (ADEt2rpp)
   Adenine [periplasm] + H+ [periplasm] => Adenine [cytosol] + H+ [cytosol]
   Genes: k141_14_65

20. Adenosine transport in via proton symport (periplasm) (ADNt2pp)
   Adenosine [periplasm] + H+ [periplasm] => Adenosine [cytosol] + H+ [cytosol]
   Genes: k141_11_80

21. AEP transport via ABC system periplasm (AEPabcpp)
   2-Aminoethylphosphonate [periplasm] + ATP [cytosol] + H2O [cytosol] => 2-Aminoethylphosphonate [cytosol] + ADP [cytosol] + H+ [cytosol] + Phosphate [cytosol]
   Genes: k141_36_48

22. D-alanyl-D-alanine (DalaDala) transport via ABC system (periplasm) (ALAALAabcpp)
   D-Alanyl-D-alanine [periplasm] + ATP [cytosol] + H2O [cytosol] => ADP [cytosol] + D-Alanyl-D-alanine [cytosol] + H+ [cytosol] + Phosphate [cytosol]
   Genes: k141_46_152

23. L-alanine transport via ABC system (periplasm) (ALAabcpp)
   L-Alanine [periplasm] + ATP [cytosol] + H2O [cytosol] => ADP [cytosol] + L-Alanine [cytosol] + H+ [cytosol] + Phosphate [cytosol]
   Genes: k141_11_91 or k141_36_50 or (k141_10_53 and k141_36_50) or (k141_11_84 and k141_36_50)

24. L-alanine transport in via sodium symport (periplasm) (ALAt4pp)
   L-Alanine [periplasm] + Sodium [periplasm] => L-Alanine [cytosol] + Sodium [cytosol]
   Genes: k141_14_62

25. Ampicilin transport  periplasm (APCtpp)
   Ampicillin [periplasm] => Ampicillin [cytosol]

26. L-arabinose transport via proton symport (periplasm) (ARBt2rpp)
   L-Arabinose [periplasm] + H+ [periplasm] => L-Arabinose [cytosol] + H+ [cytosol]
   Genes: k141_49_7

27. L-aspartate transport via ABC system (periplasm) (ASPabcpp), EC 3.6.3.21
   L-Aspartate [periplasm] + ATP [cytosol] + H2O [cytosol] => ADP [cytosol] + L-Aspartate [cytosol] + H+ [cytosol] + Phosphate [cytosol]
   Genes: k141_36_48 or k141_49_354

28. L-aspartate uptake via facillitated diffusion (ASPtpp)
   L-Aspartate [periplasm] <=> L-Aspartate [cytosol]
   Genes: k141_8_17

29. Succinate:aspartate antiporter (periplasm) (SUCASPtpp)
   L-Aspartate [periplasm] + Succinate [cytosol] <=> L-Aspartate [cytosol] + Succinate [periplasm]
   Genes: k141_21_82

30. Succinate transport via diffusion in (periplasm) (SUCCt1pp)
   Succinate [periplasm] <=> Succinate [cytosol]
   Genes: k141_8_17

31. Succinate:fumarate antiporter (periplasm) (SUCFUMtpp)
   Fumarate [periplasm] + Succinate [cytosol] <=> Fumarate [cytosol] + Succinate [periplasm]
   Genes: k141_21_82

32. Fumarate transport via diffusion in (periplasm) (FUMt1pp)
   Fumarate [periplasm] <=> Fumarate [cytosol]
   Genes: k141_8_17

33. Succintate transport via proton symport (3 H) (periplasm) (SUCCt2_3pp)
   3 H+ [periplasm] + Succinate [periplasm] => 3 H+ [cytosol] + Succinate [cytosol]
   Genes: k141_21_82

34. Succinate:malate antiporter (periplasm) (SUCMALtpp)
   L-Malate [periplasm] + Succinate [cytosol] <=> L-Malate [cytosol] + Succinate [periplasm]
   Genes: k141_21_82

35. Succinate:D-tartrate antiporter (periplasm) (SUCTARTtpp)
   Succinate [cytosol] + D-tartrate [periplasm] <=> Succinate [periplasm] + D-tartrate [cytosol]
   Genes: k141_21_82

36. D Tartrate facilitated transport periplasm (TARTRDtpp)
   D-tartrate [periplasm] <=> D-tartrate [cytosol]
   Genes: k141_38_31

37. L-asparate transport via proton symport (3 H) (periplasm) (ASPt2_3pp)
   L-Aspartate [periplasm] + 3 H+ [periplasm] => L-Aspartate [cytosol] + 3 H+ [cytosol]
   Genes: k141_21_82

38. Calcium transport via ABC system (periplasm) (CA2abcpp), EC 3.6.3.8
   ATP [cytosol] + Calcium [periplasm] + H2O [cytosol] => ADP [cytosol] + Calcium [cytosol] + H+ [cytosol] + Phosphate [cytosol]
   Genes: k141_28_25 or k141_59_15

39. Cadmium (Cd+2) transport out via proton antiport (periplasm) (CD2t4pp)
   Cadmium [cytosol] + H+ [periplasm] + Potassium [periplasm] => Cadmium [periplasm] + H+ [cytosol] + Potassium [cytosol]
   Genes: (k141_14_332 and k141_14_333) or (k141_14_47 and k141_14_49) or (k141_14_332 and k141_14_333 and k141_8_56) or (k141_14_47 and k141_14_49 and k141_8_56)

40. L-Cysteinylglycine (Cys-Gly) transport via ABC system (periplasm) (CGLYabcpp)
   ATP [cytosol] + Cys Gly [periplasm] + H2O [cytosol] => ADP [cytosol] + Cys Gly [cytosol] + H+ [cytosol] + Phosphate [cytosol]
   Genes: k141_46_152

41. Choline transport via ABC system (periplasm) (CHLabcpp)
   ATP [cytosol] + Choline [periplasm] + H2O [cytosol] => ADP [cytosol] + Choline [cytosol] + H+ [cytosol] + Phosphate [cytosol]
   Genes: k141_55_409 or (k141_55_408 and k141_55_409)

42. Chloramphenicol transport via diffusion  periplasm to cytosol (CMt2ppi)
   Chloramphenicol [periplasm] => Chloramphenicol [cytosol]

43. CO2 transporter via diffusion (periplasm) (CO2tpp)
   CO2 [periplasm] <=> CO2 [cytosol]
   Genes: none (spontaneous)

44. Cobalt transport out via proton antiporter (periplasm) (COBALTt4pp)
   Co2+ [cytosol] + H+ [periplasm] + Potassium [periplasm] => Co2+ [periplasm] + H+ [cytosol] + Potassium [cytosol]
   Genes: (k141_14_332 and k141_14_333) or (k141_14_47 and k141_14_49) or (k141_14_332 and k141_14_333 and k141_8_56) or (k141_14_47 and k141_14_49 and k141_8_56)

45. Crotonobetaine transport via ABC system (periplasm) (CTBTabcpp)
   ATP [cytosol] + Crotonobetaine [periplasm] + H2O [cytosol] => ADP [cytosol] + Crotonobetaine [cytosol] + H+ [cytosol] + Phosphate [cytosol]
   Genes: (k141_55_408 and k141_55_409) or (k141_55_407 and k141_55_408 and k141_55_409)

46. Cronobetaine outward transport (H+ antiport) (CTBTt2rpp)
   Crotonobetaine [periplasm] + H+ [periplasm] <=> Crotonobetaine [cytosol] + H+ [cytosol]

47. Copper transport via ABC system (periplasm) (CUabcpp), EC 3.6.3.4
   ATP [cytosol] + Copper [periplasm] + H2O [cytosol] => ADP [cytosol] + Copper [cytosol] + H+ [cytosol] + Phosphate [cytosol]
   Genes: k141_58_13 or k141_64_334

48. Cytidine transport in via proton symport (periplasm) (CYTDt2pp)
   Cytidine [periplasm] + H+ [periplasm] => Cytidine [cytosol] + H+ [cytosol]
   Genes: k141_11_80

49. Co transport via diffusion (periplasm to cytosol) (Cotpp)
   Carbon monoxide [periplasm] <=> Carbon monoxide [cytosol]
   Genes: none (spontaneous)

50. Deoxyadenosine transport in via proton symport (periplasm) (DADNt2pp)
   Deoxyadenosine [periplasm] + H+ [periplasm] => Deoxyadenosine [cytosol] + H+ [cytosol]
   Genes: k141_11_80

51. D-alanine transport via ABC peptide transporter (DALAabcpp)
   D-Alanine [periplasm] + ATP [cytosol] + H2O [cytosol] => ADP [cytosol] + D-Alanine [cytosol] + H+ [cytosol] + Phosphate [cytosol]

52. Deoxycytidine transport in via proton symport (periplasm) (DCYTt2pp)
   Deoxycytidine [periplasm] + H+ [periplasm] => Deoxycytidine [cytosol] + H+ [cytosol]
   Genes: k141_11_80

53. Deoxyguanosine transport in via proton symport (periplasm) (DGSNt2pp)
   Deoxyguanosine [periplasm] + H+ [periplasm] => Deoxyguanosine [cytosol] + H+ [cytosol]
   Genes: k141_11_80

54. Deoxyinosine transport in via proton symport (periplasm) (DINSt2pp)
   Deoxyinosine [periplasm] + H+ [periplasm] => Deoxyinosine [cytosol] + H+ [cytosol]
   Genes: k141_11_80

55. Deoxy D ribose transport via proton symport periplasm (DRIBtpp)
   Deoxyribose [periplasm] + H+ [periplasm] => Deoxyribose [cytosol] + H+ [cytosol]
   Genes: k141_49_616

56. Deoxyuridine transport in via proton symport (periplasm) (DURIt2pp)
   Deoxyuridine [periplasm] + H+ [periplasm] => Deoxyuridine [cytosol] + H+ [cytosol]
   Genes: k141_11_80

57. 1-deoxy-d-xyluose transport (DXYLUDtpp)
   1-deoxy-D-xylulose [periplasm] + H+ [periplasm] => 1-deoxy-D-xylulose [cytosol] + H+ [cytosol]

58. D-lactate transport via proton symport (periplasm) (D_LACt2pp)
   H+ [periplasm] + D-Lactate [periplasm] => H+ [cytosol] + D-Lactate [cytosol]
   Genes: k141_12_56

59. Ethanolamine transport in via proton symport (ETHAt2pp)
   Ethanolamine [periplasm] + H+ [periplasm] => Ethanolamine [cytosol] + H+ [cytosol]
   Genes: k141_49_247

60. Fatty-acid--CoA ligase (pentanoate / valerate transport via vectoral Co-A coupling) (FACOAL50t2pp)
   ATP [cytosol] + CoA [cytosol] + H+ [periplasm] + Pentanoate [periplasm] => AMP [cytosol] + H+ [cytosol] + Diphosphate [cytosol] + Pentanoyl-CoA [cytosol]
   Genes: k141_13_51 or k141_49_383 or k141_60_7

61. Iron (III) transport via ABC system (GTP) (periplasm) (FE3Gabcpp)
   Iron (Fe3+) [periplasm] + GTP [cytosol] + H2O [cytosol] => Iron (Fe3+) [cytosol] + GDP [cytosol] + H+ [cytosol] + Phosphate [cytosol]
   Genes: k141_38_61

62. Enterochelin transport2 via ABC system periplasm (FEENTER2tpp)
   ATP [cytosol] + Enterochelin [cytosol] + H2O [cytosol] => ADP [cytosol] + Enterochelin [periplasm] + H+ [cytosol] + Phosphate [cytosol]
   Genes: k141_55_216 or k141_55_217

63. Fructose transport via PEP:Pyr PTS (f6p generating) (periplasm) (FRUpts2pp)
   D-Fructose [periplasm] + Phosphoenolpyruvate [cytosol] => D-Fructose 6-phosphate [cytosol] + Pyruvate [cytosol]
   Genes: k141_46_28

64. D-fructose transport via PEP:Pyr PTS (periplasm) (FRUptspp)
   D-Fructose [periplasm] + Phosphoenolpyruvate [cytosol] => D-Fructose 1-phosphate [cytosol] + Pyruvate [cytosol]
   Genes: k141_46_28

65. L-fucose transport via proton symport (periplasm) (FUCtpp)
   L-Fucose [periplasm] + H+ [periplasm] => L-Fucose [cytosol] + H+ [cytosol]
   Genes: k141_49_616

66. Fumarate transport via proton symport (3 H) (periplasm) (FUMt2_3pp)
   Fumarate [periplasm] + 3 H+ [periplasm] => Fumarate [cytosol] + 3 H+ [cytosol]
   Genes: k141_21_82

67. D-galactose transport via ABC system (periplasm) (GALabcpp), EC 3.6.3.17
   ATP [cytosol] + D-Galactose [periplasm] + H2O [cytosol] => ADP [cytosol] + D-Galactose [cytosol] + H+ [cytosol] + Phosphate [cytosol]
   Genes: k141_10_53

68. D-galactose transport in via proton symport (periplasm) (GALt2pp)
   D-Galactose [periplasm] + H+ [periplasm] => D-Galactose [cytosol] + H+ [cytosol]
   Genes: k141_49_7

69. D-glucuronate transport via proton symport, reversible (periplasm) (GLCURt2rpp)
   D-Glucuronate [periplasm] + H+ [periplasm] => D-Glucuronate [cytosol] + H+ [cytosol]
   Genes: k141_24_3 or k141_49_53

70. D-glucose transport via PEP:Pyr PTS (periplasm) (GLCptspp)
   D-Glucose [periplasm] + Phosphoenolpyruvate [cytosol] => D-Glucose 6-phosphate [cytosol] + Pyruvate [cytosol]
   Genes: k141_46_28

71. D-glucose transport in via proton symport (periplasm) (GLCt2pp)
   D-Glucose [periplasm] + H+ [periplasm] => D-Glucose [cytosol] + H+ [cytosol]
   Genes: k141_49_7 or k141_64_18

72. L-glutamine transport via ABC system (periplasm) (GLNabcpp), EC 3.6.3.21
   ATP [cytosol] + L-Glutamine [periplasm] + H2O [cytosol] => ADP [cytosol] + L-Glutamine [cytosol] + H+ [cytosol] + Phosphate [cytosol]
   Genes: k141_49_354 or k141_49_450

73. 4-aminobutyrate/glutamate antiport (periplasm) (GLUABUTt7pp)
   4-Aminobutanoate [cytosol] + L-Glutamate [periplasm] <=> 4-Aminobutanoate [periplasm] + L-Glutamate [cytosol]
   Genes: k141_49_374

74. L-glutamate transport via ABC system (periplasm) (GLUabcpp), EC 3.6.3.21
   ATP [cytosol] + L-Glutamate [periplasm] + H2O [cytosol] => ADP [cytosol] + L-Glutamate [cytosol] + H+ [cytosol] + Phosphate [cytosol]
   Genes: k141_36_48 or k141_49_354

75. Sn-Glycerol 2-phosphate transport via ABC system (periplasm) (GLYC2Pabcpp)
   ATP [cytosol] + Glycerol 2-phosphate [periplasm] + H2O [cytosol] => ADP [cytosol] + Glycerol 2-phosphate [cytosol] + H+ [cytosol] + Phosphate [cytosol]
   Genes: k141_22_22

76. Sn-Glycerol 3-phosphate transport via ABC system (periplasm) (GLYC3Pabcpp), EC 3.6.3.20
   ATP [cytosol] + Glycerol 3-phosphate [periplasm] + H2O [cytosol] => ADP [cytosol] + Glycerol 3-phosphate [cytosol] + H+ [cytosol] + Phosphate [cytosol]
   Genes: k141_22_22

77. Glycolate transport via proton symport, reversible (periplasm) (GLYCLTt2rpp)
   Glycolate [periplasm] + H+ [periplasm] => Glycolate [cytosol] + H+ [cytosol]
   Genes: k141_12_56

78. Glycerol transport via channel (periplasm) (GLYCtpp)
   Glycerol [cytosol] <=> Glycerol [periplasm]
   Genes: none (spontaneous)

79. Glycine transport in via sodium symport (periplasm) (GLYt4pp)
   Glycine [periplasm] + Sodium [periplasm] => Glycine [cytosol] + Sodium [cytosol]
   Genes: k141_14_62

80. Guanosine transport in via proton symport (periplasm) (GSNt2pp)
   Guanosine [periplasm] + H+ [periplasm] => Guanosine [cytosol] + H+ [cytosol]
   Genes: k141_11_80

81. Guanine transport in via proton symport (periplasm) (GUAt2pp)
   Guanine [periplasm] + H+ [periplasm] => Guanine [cytosol] + H+ [cytosol]
   Genes: k141_14_65

82. Guanine transport via diffusion (periplasm) (GUAtpp)
   Guanine [periplasm] <=> Guanine [cytosol]
   Genes: k141_14_65

83. H2O transport via diffusion (periplasm) (H2Otpp)
   H2O [periplasm] <=> H2O [cytosol]
   Genes: none (spontaneous)

84. Hydrogen transport diffusion (periplasm) (H2tpp)
   Hydrogen [periplasm] <=> Hydrogen [cytosol]
   Genes: none (spontaneous)

85. Mercury  Hg2  transport via diffusion  periplasm to cytoplasm (HG2tppi)
   Mercury charged 2 [periplasm] => Mercury charged 2 [cytosol]

86. H+/K+ gastric/non-gastric P-ATPase and ABC ATPase (periplasm) (HKtpp), EC 3.6.3.10, 3.6.3.12
   ATP [cytosol] + H2O [cytosol] + Potassium [periplasm] => ADP [cytosol] + H+ [periplasm] + Potassium [cytosol] + Phosphate [cytosol]
   Genes: k141_49_333 and k141_49_334 and k141_49_335

87. L-isoleucine transport via ABC system (periplasm) (ILEabcpp)
   ATP [cytosol] + H2O [cytosol] + L-Isoleucine [periplasm] => ADP [cytosol] + H+ [cytosol] + L-Isoleucine [cytosol] + Phosphate [cytosol]
   Genes: k141_36_50 or k141_49_354 or (k141_10_53 and k141_36_50) or (k141_11_84 and k141_36_50) or (k141_16_20 and k141_36_50)

88. Indole transport via proton symport, irreversible (periplasm) (INDOLEt2pp)
   H+ [periplasm] + Indole [periplasm] => H+ [cytosol] + Indole [cytosol]
   Genes: k141_14_32 or k141_28_42 or (k141_14_32 and k141_55_184) or (k141_28_42 and k141_46_143) or (k141_28_42 and k141_55_184)

89. Inosine transport in via proton symport (periplasm) (INSt2pp)
   H+ [periplasm] + Inosine [periplasm] => H+ [cytosol] + Inosine [cytosol]
   Genes: k141_11_80

90. L-leucine transport via ABC system (periplasm) (LEUabcpp)
   ATP [cytosol] + H2O [cytosol] + L-Leucine [periplasm] => ADP [cytosol] + H+ [cytosol] + L-Leucine [cytosol] + Phosphate [cytosol]
   Genes: k141_11_91 or k141_36_50 or k141_49_354 or (k141_10_53 and k141_36_50) or (k141_11_84 and k141_36_50) or (k141_16_20 and k141_36_50)

91. L-lactate reversible transport via proton symport (periplasm) (L_LACt2rpp)
   H+ [periplasm] + L-Lactate [periplasm] => H+ [cytosol] + L-Lactate [cytosol]
   Genes: k141_12_56

92. Maltohexaose transport via ABC system (periplasm) (MALTHXabcpp)
   ATP [cytosol] + H2O [cytosol] + Maltohexaose [periplasm] => ADP [cytosol] + H+ [cytosol] + Maltohexaose [cytosol] + Phosphate [cytosol]
   Genes: k141_12_33 or k141_58_30

93. Malate transport via proton symport (3 H) (periplasm) (MALt2_3pp)
   3 H+ [periplasm] + L-Malate [periplasm] => 3 H+ [cytosol] + L-Malate [cytosol]
   Genes: k141_21_82

94. 2-O-alpha-mannosyl-D-glycerate transport via PEP:Pyr PTS (periplasm) (MANGLYCptspp)
   2(alpha-D-Mannosyl)-D-glycerate [periplasm] + Phosphoenolpyruvate [cytosol] => 2(alpha-D-Mannosyl-6-phosphate)-D-glycerate [cytosol] + Pyruvate [cytosol]
   Genes: k141_46_28

95. Cytosine transport in via proton symport  periplasm (MCSNtpp)
   5-Methylcytosine [periplasm] + H+ [periplasm] => 5-Methylcytosine [cytosol] + H+ [cytosol]

96. Melibiose transport in via symport (periplasm) (MELIBt2pp)
   H+ [periplasm] + Melibiose [periplasm] => H+ [cytosol] + Melibiose [cytosol]
   Genes: k141_49_86

97. Methanol reversible transport via diffusion (periplasm) (MEOHtrpp)
   Methanol [periplasm] <=> Methanol [cytosol]
   Genes: none (spontaneous)

98. 1-O-methyl-Beta-D-glucuronate transport via proton symport (periplasm) (METGLCURt2pp)
   H+ [periplasm] + 1-O-methyl-Beta-D-glucuronate [periplasm] => H+ [cytosol] + 1-O-methyl-Beta-D-glucuronate [cytosol]
   Genes: k141_49_86

99. L-methionine transport via ABC system (periplasm) (METabcpp)
   ATP [cytosol] + H2O [cytosol] + L-Methionine [periplasm] => ADP [cytosol] + H+ [cytosol] + L-Methionine [cytosol] + Phosphate [cytosol]
   Genes: k141_49_354 or k141_64_178 or (k141_10_142 and k141_64_178) or (k141_10_143 and k141_64_178)

100. Magnesium transport in via proton symport (periplasm) (MGt2pp)
   H+ [periplasm] + Magnesium [periplasm] => H+ [cytosol] + Magnesium [cytosol]
   Genes: k141_38_150

101. Passive diffusion (M_XYLtpp)
   M-Xylene [periplasm] <=> M-Xylene [cytosol]

102. Nitrogen exchange, diffusion (periplasm) (N2trpp)
   Nitrogen [periplasm] <=> Nitrogen [cytosol]

103. Ammonia transport out via proton antiport (NH4t3pp)
   H+ [periplasm] + Ammonium [cytosol] => H+ [cytosol] + Ammonium [periplasm]
   Genes: k141_64_187

104. Nickel transport out via antiport (periplasm) (NI2t4pp)
   H+ [periplasm] + Potassium [periplasm] + Nickel [cytosol] => H+ [cytosol] + Potassium [cytosol] + Nickel [periplasm]
   Genes: (k141_14_332 and k141_14_333) or (k141_14_47 and k141_14_49) or (k141_14_332 and k141_14_333 and k141_8_56) or (k141_14_47 and k141_14_49 and k141_8_56)